AGORA2 Helicobacter pylori GAM250T, a genome-scale metabolic model of Helicobacter pylori GAM250T: subsystems with one or two reactions
Reactions are grouped by the subsystem they have in other AGORA2 strains.

Ascorbate and aldarate metabolism
- 2-Dehydro-3-deoxy-L-pentonate → 2,5-Dioxopentanoate + H2O in the cytoplasm. 2-Dehydro-3-deoxy-L-arabinonate hydro-lyase (EC 4.2.1.43), encoded by WP_001950250.1 or HMPREF1412_RS04570.

Benzoate degradation
- 2-Hydroxymuconate ⇌ 4-Oxalocrotonate in the cytoplasm. 4-oxalocrotonate tautomerase (EC 5.3.2.6), encoded by HMPREF1412_RS07610.

Butanoate metabolism
- 2-Oxoglutarate + H+ + NADH ⇌ 2-hydroxyglutarate + NAD+ in the cytoplasm. 2-hydroxyglutarate dehydrogenase (EC 1.1.99.2), encoded by WP_000285060.1 or HMPREF1412_RS04845.

Carbon fixation pathways in prokaryotes
- 3-hydroxypropanoyl-CoA(4-) ⇌ H2O + acryloyl-CoA(4-) in the cytoplasm. 3-Hydroxypropionyl-CoA hydro-lyase, encoded by WP_001949200.1 or HMPREF1412_RS08390.

Plant polysaccharide degradation
- Apigenin 7-O-beta-D-glucoside + UDP-apiose ⇌ Apigenin 7-O-[beta-D-apiosyl-(1->2)-beta-D-glucoside] + H+ + UDP in the cytoplasm. UDP-apiose:apigenin 7-O-beta-D-glucoside 2-O-beta-D-apiofuranosyltransferase, encoded by HMPREF1412_RS05755.

Atrazine degradation
- Biuret + H2O ⇌ Allophanate + Ammonium in the cytoplasm. biuret amidohydrolase, encoded by WP_001949865.1 or HMPREF1412_RS08790.
- Biuret + H2O + H+ ⇌ CO2 + Ammonium + Urea in the cytoplasm. Biuret amidohydrolase, encoded by WP_001949865.1 or HMPREF1412_RS08790.

Transport, extracellular
- Benzamide [extracellular] ⇌ Benzamide [periplasm]. Benzamide diffusion extracellular to periplasm, no gene assigned.

C5-branched dibasic acid metabolism
- (3S)-Citryl-CoA ⇌ Acetyl-CoA + H+ + Oxaloacetate in the cytoplasm. (3S)-citryl-CoA oxaloacetate-lyase (acetyl-CoA-forming), encoded by HMPREF1412_RS05695 or WP_033587475.1.

Squalene and cholesterol synthesis
- (R)-5-Diphosphomevalonate + ATP → ADP + CO2 + Isopentenyl diphosphate + phosphate in the cytoplasm. Diphosphomevalonate Decarboxylase, Cytosol, encoded by WP_025448487.1.
- Farnesyl diphosphate ⇌ alpha-Farnesene + Diphosphate in the cytoplasm. (2E,6E)-farnesyl-diphosphate diphosphate-lyase(alpha-farnesene-forming), encoded by HMPREF1412_RS07140 or WP_001949142.1.

Methane metabolism
- alpha,beta-Dihydroxyethyl-ThDP + formaldehyde ⇌ glycerone + H+ + Thiamine diphosphate in the cytoplasm. alpha,beta-Dihydroxyethyl-TPP:formaldehyde glycolaldehydetransferase, encoded by WP_025448468.1.
- formaldehyde + D-xylulose 5-phosphate(2-) ⇌ glycerone + Glyceraldehyde 3-phosphate in the cytoplasm. D-Xylulose-5-phosphate:formaldehyde glycolaldehydetransferase, encoded by WP_025448468.1.

Bile acid metabolism
- Glycodeoxycholic Acid + H2O → deoxycholic acid + Glycine + H+ in the periplasm. Glycodeoxycholate hydrolysis by bile salt hydrolase (EC 3.5.1.24), periplasmatic, no gene assigned.
- H2O + Taurodeoxycholic acid → deoxycholic acid + Taurine in the periplasm. Taurodeoxycholate hydrolysis by bile salt hydrolase (EC 3.5.1.24), periplasmatic, no gene assigned.

tRNA Charging
- L-Glutamyl-tRNA(Glu) + H+ + NADPH → L-Glutamate 1-semialdehyde + NADP+ + tRNA (Glu) in the cytoplasm. glutamyl-tRNA reductase (EC 1.2.1.70), encoded by WP_001949882.1 or HMPREF1412_RS05965.
- ATP + L-glutamate + tRNA (Glu) → AMP + L-Glutamyl-tRNA(Glu) + Diphosphate in the cytoplasm. Glutamyl-tRNA synthetase (EC 6.1.1.17), encoded by HMPREF1412_RS04920.

Geraniol degradation
- H2O + NAD+ + trans-Citral ⇌ Geranic acid + 2 H+ + NADH in the cytoplasm. geranial:NAD+ oxidoreductase, encoded by HMPREF1412_RS07875 or WP_001949375.1.

Sphingolipid metabolism
- H2O + sphingomyelin betaine → choline phosphate(1-) + N-acylsphingosine + H+ in the cytoplasm. Sphingomyelin Phosphodiesterase (EC 3.1.4.12), encoded by HMPREF1412_RS07535.

Selenoamino acid metabolism
- H2O + selenomethionine ⇌ 2-Oxobutanoate + Methaneselenol + Ammonium in the cytoplasm. Cystathionine Gamma-Lyase (EC 4.4.1.1), encoded by 1159040.3.591.peg.
- Selenohomocysteine + L-serine → H2O + Selenocystathionine in the cytoplasm. Selanocystathionine Beta-Synthase (EC 4.2.1.22), encoded by HMPREF1412_RS07520.

Taurine and hypotaurine metabolism
- L-cysteate(1-) + H+ → CO2 + Taurine in the cytoplasm. 3-Sulfoalanine Carboxy-Lyase (EC 4.1.1.15, 4.1.1.29), encoded by WP_001949206.1 or HMPREF1412_RS08545.
- L-arginine + Taurine ⇌ Ornithine + Taurocyamine in the cytoplasm. L-arginine:taurine amidinotransferase, encoded by HMPREF1412_RS02655 or WP_001950121.1.

Histone phosphorylation
- Protein serine ⇌ [Protein]-D-serine in the cytoplasm. [Protein]-L-serine epimerase, encoded by HMPREF1412_RS03615 or WP_001949535.1.
- ATP + Protein histidine → ADP + H+ + Protein N-pros-phosphohistidine in the cytoplasm. ATP:protein-L-histidine N(pi)-phosphotransferase, encoded by HMPREF1412_RS04300 or WP_025448430.1.

Limonene and pinene degradation
- cis-2-Methyl-5-isopropylhexa-2,5-dienal + H2O + NAD+ ⇌ cis-2-Methyl-5-isopropylhexa-2,5-dienoic acid + 2 H+ + NADH in the cytoplasm. cis-2-Methyl-5-isopropylhexa-2,5-dienal dehydrogenase, encoded by WP_001949375.1 or HMPREF1412_RS07875.
- H2O + NAD+ + trans-2-Methyl-5-isopropylhexa-2,5-dienal ⇌ 2 H+ + NADH + trans-2-Methyl-5-isopropylhexa-2,5-dienoic acid in the cytoplasm. trans-2-Methyl-5-isopropylhexa-2,5-dienal dehydrogenase, encoded by WP_001949375.1 or HMPREF1412_RS07875.

Naphthalene degradation
- 2-Methylnaphthalene + Fumarate → Naphthyl-2-methyl-succinic acid in the cytoplasm. Spore photoproduct lyase (EC 4.1.99.-), encoded by WP_001949858.1.

Cyanoamino acid metabolism
- (Z)-Phenylacetaldehyde oxime ⇌ Benzyl cyanide + H2O in the cytoplasm. (Z)-phenylacetaldehyde-oxime hydro-lyase, encoded by HMPREF1412_RS07815 or WP_001949094.1.

Oxidative phosphorylation
- H2O + Diphosphate → H+ + 2 phosphate in the cytoplasm. Inorganic Diphosphatase (EC 3.6.1.1), encoded by WP_001047374.1 or HMPREF1412_RS03960.

Isoquinoline alkaloid biosynthesis
- S-Adenosyl-L-methionine + Phospholipid olefinic fatty acid ⇌ S-Adenosyl-L-homocysteine + H+ + Phospholipid methylene fatty acid in the cytoplasm. S-Adenosyl-L-methionine:unsaturated-phospholipid methyltransferase, encoded by HMPREF1412_RS02595.

Others
- H2O + Trimetaphosphate ⇌ H+ + triphosphate(5-) in the cytoplasm. Trimetaphosphate hydrolase, encoded by WP_001949806.1.
- H2O + Peptide-L-methionine + Oxidized thioredoxin ⇌ Peptide-L-methionine (R)-S-oxide + Reduced thioredoxin in the cytoplasm. Peptide-methionine thioredoxin-disulfide S-oxidoreductase, encoded by HMPREF1412_RS06820.

Unassigned
- Isocitrate + NADP+ ⇌ oxalatosuccinate(3-) + H+ + NADPH in the cytoplasm. Isocitrate:NADP+ Oxidoreductase (Decarboxylating) Ec:1.1.1.42, encoded by HMPREF1412_RS04490.
- oxalatosuccinate(3-) + H+ → 2-Oxoglutarate + CO2 in the cytoplasm. Oxalosuccinate:NADP+ Oxidoreductase (Decarboxylating) Ec:1.1.1.42, encoded by HMPREF1412_RS04490.

CoA catabolism
- N-[(R)-pantothenoyl]-L-cysteinate + ATP ⇌ N-((R)-4-Phosphopantothenoyl)-L-cysteine + ADP + H+ in the cytoplasm. ATP:Pantothenate 4-Phosphotransferase (EC 2.7.1.33), encoded by WP_001949809.1.

Bile acid synthesis
- NAD+ + 5beta-cholestane-3alpha,7alpha,26-triol ⇌ H+ + NADH + 3alpha,7alpha-dihydroxy-5beta-cholestan-26-al in the cytoplasm. Alcohol Dehydrogenase Bile Acid Biosynthesis, encoded by HMPREF1412_RS06900 or WP_025448456.1 or HMPREF1412_RS08370.